Glycine, serine, alanine, and threonine metabolism in Bacillus cereus VD169
Subsystem of AGORA2 Bacillus cereus VD169, a genome-scale metabolic model of Bacillus cereus VD169, version 2.01. It holds 22 reactions and 42 genes.

reaction | equation | compartment | EC | gene rule | PMID
ASPKi: aspartate kinase, irreversible | L-aspartate + ATP => 4-Phospho-L-aspartate + ADP | cytosol | - | 1053241.3.1590.peg or 1053241.3.3502.peg | -
ASAD: aspartate-semialdehyde dehydrogenase | L-Aspartate 4-semialdehyde + NADP+ + phosphate <=> 4-Phospho-L-aspartate + H+ + NADPH | cytosol | 1.2.1.11 | 1053241.3.2130_2.peg or 1053241.3.3503_2.peg | -
CHOLD: choline dehydrogenase | Choline + NAD+ => betaine aldehyde + H+ + NADH | cytosol | 1.1.1.-, 1.1.1.1 | IKA_RS12075 or WP_000645273.1 or WP_001214236.1 or IKA_RS20630 or WP_000646268.1 or IKA_RS10220 or WP_000644515.1 or WP_001158674.1 | -
CYSTS2: L-Serine hydro-lyase (adding homocysteine) | Hydrogen sulfide + L-serine => L-cysteine + H2O | cytosol | - | IKA_RS20640 | -
D_PROHOX: pro-D[c]:oxygen oxidoreductase (deaminating) | O2 + D-proline => 1-pyrroline-2-carboxylate + Hydrogen peroxide + H+ | cytosol | 1.4.3.3 | IKA_RS12995 | -
GHMT2r: Glycine Hydroxymethyltransferase, Reversible | L-serine + 5,6,7,8-Tetrahydrofolate <=> Glycine + H2O + 5,10-Methylenetetrahydrofolate | cytosol | 2.1.2.1 | 1053241.3.5028.peg or 1053241.3.5414.peg or 1053241.3.5459.peg | -
GCCa: glycine-cleavage complex | Glycine + H+ + Lipoylprotein => S-Aminomethyldihydrolipoylprotein + CO2 | cytosol | 1.4.4.2 | IKA_RS19905 or IKA_RS19910 | -
GCCb: glycine cleavage complex | S-Aminomethyldihydrolipoylprotein + 5,6,7,8-Tetrahydrofolate => Dihydrolipolprotein + 5,10-Methylenetetrahydrofolate + Ammonium | cytosol | 2.1.2.10 | (IKA_RS19915 and IKA_RS24005) or (IKA_RS01145 or WP_000088589.1) | -
GCCc: glycine-cleavage complex | Dihydrolipolprotein + NAD+ => H+ + Lipoylprotein + NADH | cytosol | 1.8.1.4 | (IKA_RS24005 and unknown gene) or (IKA_RS19910 and IKA_RS19905 and IKA_RS24005) | -
GLYATi: glycine C-acetyltransferase irreversible | Acetyl-CoA + Glycine => L-2-amino-3-oxobutanoic acid + CoA | cytosol | - | 1053241.3.474_4.peg | -
GLYD: glycerate dehydrogenase | H+ + 3-hydroxypyruvate + NADH <=> D-glycerate + NAD+ | cytosol | 1.1.1.29 | (IKA_RS23550 or IKA_RS06565) or (IKA_RS06565 or IKA_RS23550) or WP_001062858.1 or (IKA_RS06565 or IKA_RS23550) | -
GLYDy: Glycerate dehydrogenase (NADP) | H+ + 3-hydroxypyruvate + NADPH <=> D-glycerate + NADP+ | cytosol | 1.1.1.79, 1.1.1.81 | (IKA_RS06565 or IKA_RS23550) or (IKA_RS06565 or IKA_RS23550) | -
HSDx: homoserine dehydrogenase (NADH) | L-homoserine + NAD+ <=> L-Aspartate 4-semialdehyde + H+ + NADH | cytosol | 1.1.1.3 | 1053241.3.1733.peg or 1053241.3.2315.peg or 1053241.3.5117.peg | -
HSDy: homoserine dehydrogenase (NADPH) | L-homoserine + NADP+ <=> L-Aspartate 4-semialdehyde + H+ + NADPH | cytosol | 1.1.1.3 | 1053241.3.1733.peg or 1053241.3.2315.peg or 1053241.3.5117.peg | -
HSK: homoserine kinase | ATP + L-homoserine => ADP + H+ + O-phosphonato-L-homoserine(2-) | cytosol | 2.7.1.39 | 1053241.3.1735_6.peg | -
THRS: Threonine Synthase | H2O + O-phosphonato-L-homoserine(2-) => phosphate + L-threonine | cytosol | 4.2.3.1 | 1053241.3.1734.peg | -
THRD: L-threonine dehydrogenase | NAD+ + L-threonine => L-2-amino-3-oxobutanoic acid + H+ + NADH | cytosol | 1.1.1.103 | 1053241.3.475.peg | -
THRD_L: L-Threonine Deaminase | L-threonine => 2-Oxobutanoate + Ammonium | cytosol | 4.3.1.19 | 1053241.3.1624_3.peg or 1053241.3.2165_2.peg | -
PGCDr: 3-Phospho-D-glycerateNAD+ 2-oxidoreductase | 3-Phospho-D-glycerate + NAD+ <=> 3-phosphonatooxypyruvate(3-) + H+ + NADH | cytosol | 1.1.1.95 | 1053241.3.2952.peg | -
PSERT: Phosphoserine Transaminase | 3-phosphonatooxypyruvate(3-) + L-glutamate => 2-Oxoglutarate + O-Phospho-L-serine | cytosol | 2.6.1.52 | 1053241.3.2953_2.peg | -
SARCOX: sarcosine oxidase | H2O + O2 + Sarcosine => formaldehyde + Glycine + Hydrogen peroxide | cytosol | 1.5.3.1 | unknown gene and IKA_RS13015 | -
SERD_D: d_Serine deaminase | D-serine => Ammonium + Pyruvate | cytosol | 4.3.1.18 | (IKA_RS08140 or IKA_RS26915) or (WP_001290080.1 or WP_000658541.1) | -

Genes: 1053241.3.2130_2.peg, 1053241.3.3503_2.peg, 1053241.3.1590.peg, 1053241.3.3502.peg, IKA_RS12075, WP_000645273.1, WP_001214236.1, IKA_RS20630, WP_000646268.1, IKA_RS10220, WP_000644515.1, WP_001158674.1, IKA_RS20640, IKA_RS12995, IKA_RS19905, IKA_RS19910, IKA_RS19915, IKA_RS24005, IKA_RS01145, WP_000088589.1, 1053241.3.5028.peg, 1053241.3.5414.peg, 1053241.3.5459.peg, 1053241.3.474_4.peg, IKA_RS23550, IKA_RS06565, WP_001062858.1, 1053241.3.1733.peg, 1053241.3.2315.peg, 1053241.3.5117.peg, 1053241.3.1735_6.peg, 1053241.3.2952.peg, 1053241.3.2953_2.peg, IKA_RS13015, IKA_RS08140, IKA_RS26915, WP_001290080.1, WP_000658541.1, 1053241.3.475.peg, 1053241.3.1624_3.peg, 1053241.3.2165_2.peg, 1053241.3.1734.peg